Lysine metabolism in Cutibacterium acnes SK182
Subsystem of AGORA2 Cutibacterium acnes SK182, a genome-scale metabolic model of Cutibacterium acnes SK182, version 2.01. It holds 13 reactions and 16 genes.

- N2-Acetyl-L-aminoadipyl-delta-phosphate + NADPH => N2-Acetyl-L-aminoadipate semialdehyde + NADP+ + phosphate in the cytosol. Lysine biosynthesis AAA pathway 2/AcetylCoA to Lysine, encoded by HMPREF9205_RS00720 or WP_011183651.1. MetaNetX MNXR22677.
- H2O + Lysopine + NADP+ <=> H+ + L-lysine + NADPH + Pyruvate in the cytosol. N2-(D-1-carboxylethyl)-L-lysine:NADP+ oxidoreductase (L-lysine-forming), encoded by HMPREF9205_RS00725 or WP_002517422.1.
- L-Aspartate 4-semialdehyde + Pyruvate <=> 4-hydroxy-tetrahydrodipicolinate + H2O + H+ in the cytosol. 4-hydroxy-tetrahydrodipicolinate synthase, encoded by 679193.4.204.peg or 679193.4.93.peg.
- 4-hydroxy-tetrahydrodipicolinate + H+ + NADH <=> H2O + NAD+ + 2,3,4,5-Tetrahydrodipicolinate in the cytosol. 4-hydroxy-tetrahydrodipicolinate reductase, encoded by 679193.4.1344.peg.
- NAD+ + 2,3,4,5-Tetrahydrodipicolinate <=> 2,3-Dihydrodipicolinate + H+ + NADH in the cytosol. 2,3,4,5-Tetrahydrodipicolinate:NAD+ oxidoreductase, encoded by WP_002518511.1.
- 2,3-Dihydrodipicolinate + H+ + NADPH => NADP+ + 2,3,4,5-Tetrahydrodipicolinate in the cytosol. dihydrodipicolinate reductase (NADPH) (EC 1.3.1.26), encoded by WP_002518511.1. MetaNetX MNXR1556.
- H2O + Succinyl-CoA + 2,3,4,5-Tetrahydrodipicolinate => CoA + N-Succinyl-2-L-amino-6-oxoheptanedioate in the cytosol. tetrahydrodipicolinate succinylase (EC 2.3.1.117), encoded by 679193.4.192.peg. MetaNetX MNXR5036.
- 2-Oxoglutarate + N-Succinyl-LL-2,6-diaminoheptanedioate <=> L-glutamate + N-Succinyl-2-L-amino-6-oxoheptanedioate in the cytosol. succinyldiaminopimelate transaminase (EC 2.6.1.17), encoded by 679193.4.190_10.peg. MetaNetX MNXR32377.
- H2O + N6-Acetyl-LL-2,6-diaminoheptanedioate <=> LL-2,6-Diaminoheptanedioate + Acetate in the cytosol. N-acetyl-L,L-diaminopimelate deacetylase (EC 3.5.1.47), encoded by 679193.4.579_17.peg. MetaNetX MNXR6536.
- LL-2,6-Diaminoheptanedioate <=> meso-2,6-Diaminoheptanedioate in the cytosol. diaminopimelate epimerase (EC 5.1.1.7), encoded by WP_002515604.1 or HMPREF9205_RS08045. MetaNetX MNXR1432.
- meso-2,6-Diaminoheptanedioate + H+ => CO2 + L-lysine in the cytosol. diaminopimelate decarboxylase (EC 4.1.1.20), encoded by 679193.4.147_21.peg. MetaNetX MNXR1430.
- H2O + N-Succinyl-LL-2,6-diaminoheptanedioate => LL-2,6-Diaminoheptanedioate + Succinate in the cytosol. succinyl-diaminopimelate desuccinylase (EC 3.5.1.18), encoded by 679193.4.198.peg. MetaNetX MNXR4792.
- 2-oxoadipate(2-) + NAD+ + Ammonium <=> 2-aminomuconate(2-) + H2O + H+ + NADH in the cytosol. rxn01421, encoded by WP_002543128.1.